Microbial metabolism in diverse environments - Rhodococcoides fascians D188 (part 2 of 2)
KEGG pathway rfa01120
Organism: Rhodococcoides fascians D188 (Prokaryotes > Bacteria > Actinomycetota > Rhodococcoides)
Genes are placed on KEGG's reference pathway by orthology. The organism may not use every step.

[Further reactions]
  L-Glutamyl-tRNA(Glu) <=> (S)-4-Amino-5-oxopentanoate. L-Glutamyl-tRNA(Glu) + NADPH + H+ <=> (S)-4-Amino-5-oxopentanoate + tRNA(Glu) + NADP+ (R04109, EC 1.2.1.70). Catalysed by glutamyl-tRNA reductase: hemA (A3L23_02810).
  (S)-4-Amino-5-oxopentanoate <=> 5-Aminolevulinate. 5-Aminolevulinate <=> (S)-4-Amino-5-oxopentanoate (R02272, EC 5.4.3.8). Catalysed by glutamate-1-semialdehyde 2,1-aminomutase: hemL (A3L23_02833).
  5-Aminolevulinate <=> Porphobilinogen. 2 5-Aminolevulinate <=> Porphobilinogen + 2 H2O (R00036, EC 4.2.1.24). Catalysed by porphobilinogen synthase: hemB (A3L23_02814).
  Porphobilinogen <=> Hydroxymethylbilane. 4 Porphobilinogen + H2O <=> Hydroxymethylbilane + 4 Ammonia (R00084, EC 2.5.1.61). Catalysed by hydroxymethylbilane synthase: hemC (A3L23_02811).
  Hydroxymethylbilane <=> Uroporphyrinogen III. Hydroxymethylbilane <=> Uroporphyrinogen III + H2O (R03165, EC 4.2.1.75). Catalysed by uroporphyrinogen-III synthase: A3L23_00673, A3L23_04848; uroporphyrinogen III methyltransferase / synthase: cysG (A3L23_02813).
  Uroporphyrinogen III <=> Precorrin 2. 2 S-Adenosyl-L-methionine + Uroporphyrinogen III <=> 2 S-Adenosyl-L-homocysteine + Precorrin 2 (R03194, EC 2.1.1.107). Catalysed by uroporphyrin-III C-methyltransferase / precorrin-2 dehydrogenase / sirohydrochlorin ferrochelatase: nasF (A3L23_04629); uroporphyrinogen III methyltransferase / synthase: cysG.
  Precorrin 2 <=> Sirohydrochlorin. Precorrin 2 + NAD+ <=> Sirohydrochlorin + NADH + H+ (R03947, EC 1.3.1.76). Catalysed by uroporphyrin-III C-methyltransferase / precorrin-2 dehydrogenase / sirohydrochlorin ferrochelatase: nasF.
  Isocitrate <=> Glyoxylate. Isocitrate <=> Succinate + Glyoxylate (R00479, EC 4.1.3.1). Catalysed by isocitrate/methylisocitrate lyase: aceA (A3L23_02746).
  3-Phospho-D-glycerate <=> 3-Phosphonooxypyruvate. 3-Phospho-D-glycerate + NAD+ <=> 3-Phosphonooxypyruvate + NADH + H+ (R01513, EC 1.1.1.95). Catalysed by D-3-phosphoglycerate dehydrogenase / 2-oxoglutarate reductase: serA (A3L23_04732).
  D-Fructose 6-phosphate <=> D-Erythrose 4-phosphate. D-Fructose 6-phosphate + Orthophosphate <=> Acetyl phosphate + D-Erythrose 4-phosphate + H2O (R00761, EC 4.1.2.22). Catalysed by xylulose-5-phosphate/fructose-6-phosphate phosphoketolase: xpkA (A3L23_01142).
  D-Fructose 6-phosphate <=> D-Fructose 1,6-bisphosphate. Diphosphate + D-Fructose 6-phosphate <=> Orthophosphate + D-Fructose 1,6-bisphosphate (R00764, EC 2.7.1.90). Catalysed by ATP-dependent phosphofructokinase / diphosphate-dependent phosphofructokinase: pfkA.
  D-Ribose 5-phosphate <=> 5-Phospho-alpha-D-ribose 1-diphosphate. ATP + D-Ribose 5-phosphate <=> AMP + 5-Phospho-alpha-D-ribose 1-diphosphate (R01049, EC 2.7.6.1). Catalysed by ribose-phosphate pyrophosphokinase: prs (A3L23_00512).
  Hydrogen sulfide + O-Acetyl-L-serine <=> Acetate + L-Cysteine. O-Acetyl-L-serine + Hydrogen sulfide <=> L-Cysteine + Acetate (R00897, EC 2.5.1.47). Catalysed by cysteine synthase: sbnA (A3L23_02844).
  L-Serine <=> 5,10-Methylenetetrahydromethanopterin. L-Serine + 5,6,7,8-Tetrahydromethanopterin <=> 5,10-Methylenetetrahydromethanopterin + Glycine + H2O (R09099, EC 2.1.2.1). Catalysed by glycine hydroxymethyltransferase: glyA2, glyA1.
  2-Phospho-D-glycerate <=> 3-Phospho-D-glycerate (R01518, EC 5.4.2.11). Catalysed by 2,3-bisphosphoglycerate-dependent phosphoglycerate mutase: gpmA (A3L23_02793); 2,3-bisphosphoglycerate-dependent phosphoglycerate mutase: pspA_3 (A3L23_01019), pspA_4 (A3L23_01027).
  alpha-D-Glucose 6-phosphate <=> beta-D-Fructose 6-phosphate (R02740, EC 5.3.1.9). Catalysed by glucose-6-phosphate isomerase: pgi.
  Homogentisate <=> 4-Maleylacetoacetate. Homogentisate + Oxygen <=> 4-Maleylacetoacetate (R02519, EC 1.13.11.5). Catalysed by homogentisate 1,2-dioxygenase: hmgA (A3L23_02252).
  Benzene-1,2,4-triol <=> 2-Maleylacetate. Benzene-1,2,4-triol + Oxygen <=> 2-Maleylacetate (R03891, EC 1.13.11.37). Catalysed by hydroxyquinol 1,2-dioxygenase: npcC (A3L23_03379).
  Benzene-1,2,4-triol <=> 3-Hydroxy-cis,cis-muconate. Benzene-1,2,4-triol + Oxygen <=> 3-Hydroxy-cis,cis-muconate (R04061, EC 1.13.11.37). Catalysed by hydroxyquinol 1,2-dioxygenase: npcC.
  2,5-Dihydroxybenzoate <=> Maleylpyruvate. 2,5-Dihydroxybenzoate + Oxygen <=> Maleylpyruvate (R02656, EC 1.13.11.4). Catalysed by gentisate 1,2-dioxygenase: nagI (A3L23_05008).
  3,4-Dihydroxybenzoate <=> 3-Carboxy-cis,cis-muconate. 3,4-Dihydroxybenzoate + Oxygen <=> 3-Carboxy-cis,cis-muconate (R01631, EC 1.13.11.3). Catalysed by protocatechuate 3,4-dioxygenase, alpha subunit: pcaG (A3L23_03720); protocatechuate 3,4-dioxygenase, beta subunit: pcaH (A3L23_03721).
  Formate <=> CO2. Formate + NAD+ <=> H+ + CO2 + NADH (R00519, EC 1.17.1.9). Catalysed by formate dehydrogenase subunit gamma: fdnI (A3L23_01787).
  4-Hydroxybenzoate <=> 3,4-Dihydroxybenzoate. 4-Hydroxybenzoate + Oxygen + NADPH + H+ <=> 3,4-Dihydroxybenzoate + NADP+ + H2O (R01298, EC 1.14.13.2). Catalysed by p-hydroxybenzoate 3-monooxygenase: pobA (A3L23_02192).
  Formaldehyde <=> Formate. Formaldehyde + NAD+ + H2O <=> Formate + NADH + H+ (R00604, EC 1.2.1.46). Catalysed by glutathione-independent formaldehyde dehydrogenase: fdhA (A3L23_00417).
  Formaldehyde <=> Formate. 2 Formaldehyde + H2O <=> Formate + Methanol (R00614, EC 1.2.98.1). Catalysed by formaldehyde dismutase / methanol dehydrogenase: A3L23_00307.
  D-Gluconic acid <=> 6-Phospho-D-gluconate. ATP + D-Gluconic acid <=> ADP + 6-Phospho-D-gluconate (R01737, EC 2.7.1.12). Catalysed by gluconokinase: gntK (A3L23_02548).
  L-Aspartate 4-semialdehyde <=> (2S,4S)-4-Hydroxy-2,3,4,5-tetrahydrodipicolinate. L-Aspartate 4-semialdehyde + Pyruvate <=> (2S,4S)-4-Hydroxy-2,3,4,5-tetrahydrodipicolinate + H2O (R10147, EC 4.3.3.7). Catalysed by 4-hydroxy-tetrahydrodipicolinate synthase: dapA_1 (A3L23_01185), dapA_2 (A3L23_04209), dapA_3 (A3L23_04548).
  5-Hydroxyectoine <=> (2S,3S)-2-Acetamido-3-hydroxy-4-aminobutyrate. 5-Hydroxyectoine + H2O <=> (2S,3S)-2-Acetamido-3-hydroxy-4-aminobutyrate (R13638, EC 3.5.4.44). Catalysed by ectoine hydrolase: doeA.
  Pimeloyl-CoA <=> 6-Carboxyhex-2-enoyl-CoA. Pimeloyl-CoA + NAD+ <=> 6-Carboxyhex-2-enoyl-CoA + NADH + H+ (R05311, EC 1.3.1.62). Catalysed by pimeloyl-CoA dehydrogenase large subunit: acdA_7 (A3L23_03176); pimeloyl-CoA dehydrogenase small subunit: bcd_1 (A3L23_03177).
  3-Hydroxypimeloyl-CoA <=> 3-Oxopimeloyl-CoA. 3-Hydroxypimeloyl-CoA + NAD+ <=> 3-Oxopimeloyl-CoA + NADH + H+ (R05305, EC 1.1.1.35). Catalysed by 3-hydroxyacyl-CoA dehydrogenase / enoyl-CoA hydratase / 3-hydroxybutyryl-CoA epimerase: fadB_3, fadJ.
  3-Oxopimeloyl-CoA <=> Glutaryl-CoA. 3-Oxopimeloyl-CoA + CoA <=> Glutaryl-CoA + Acetyl-CoA (R05586, EC 2.3.1.16). Catalysed by acetyl-CoA acyltransferase: paaJ_2.
  Xanthine <=> Urate. Xanthine + NAD+ + H2O <=> Urate + NADH + H+ (R02103, EC 1.17.1.4). Catalysed by xanthine dehydrogenase YagR molybdenum-binding subunit: xdhA_2 (A3L23_03171); xanthine dehydrogenase YagS FAD-binding subunit: hcrB (A3L23_03170); xanthine dehydrogenase YagT iron-sulfur-binding subunit: yagT (A3L23_03169).
  Urate <=> 5-Hydroxyisourate. Urate + Oxygen + H2O <=> 5-Hydroxyisourate + Hydrogen peroxide (R02106, EC 1.7.3.3). Catalysed by urate oxidase: uox (A3L23_00088).
  5-Hydroxyisourate <=> 5-Hydroxy-2-oxo-4-ureido-2,5-dihydro-1H-imidazole-5-carboxylate. 5-Hydroxyisourate + H2O <=> 5-Hydroxy-2-oxo-4-ureido-2,5-dihydro-1H-imidazole-5-carboxylate (R06601, EC 3.5.2.17). Catalysed by 5-hydroxyisourate hydrolase: hiuH (A3L23_00087).
  5-Hydroxy-2-oxo-4-ureido-2,5-dihydro-1H-imidazole-5-carboxylate <=> (S)-Allantoin. 5-Hydroxy-2-oxo-4-ureido-2,5-dihydro-1H-imidazole-5-carboxylate <=> (S)-Allantoin + CO2 (R06604, EC 4.1.1.97). Catalysed by 2-oxo-4-hydroxy-4-carboxy-5-ureidoimidazoline decarboxylase: uao (A3L23_00086), A3L23_02496.
  (S)-Allantoin <=> Allantoate. (S)-Allantoin + H2O <=> Allantoate (R02425, EC 3.5.2.5). Catalysed by allantoinase: pgdA (A3L23_04653).
  Allantoate <=> (S)-Ureidoglycolate + Urea. Allantoate + H2O <=> (S)-Ureidoglycolate + Urea (R02422, EC 3.5.3.4). Catalysed by allantoicase: alc (A3L23_02492).
  Urea <=> HCO3- + Ammonia. Urea + 2 H2O <=> HCO3- + 2 Ammonia (R13420, EC 3.5.1.5). Catalysed by urease subunit alpha: ureC (A3L23_04201); urease subunit gamma/beta: ureA (A3L23_04200).
  Ammonia <=> L-Glutamine. ATP + L-Glutamate + Ammonia <=> ADP + Orthophosphate + L-Glutamine (R00253, EC 6.3.1.2). Catalysed by glutamine synthetase: gms (A3L23_00239), glnA_1 (A3L23_00882), glnA_2 (A3L23_03876), glnA_3 (A3L23_03882).
  (S)-Allantoin <=> (R)(-)-Allantoin (R03925, EC 5.1.99.3). Catalysed by allantoin racemase: A3L23_00294.
  1,3,7-Trimethyluric acid <=> 3,6,8-Trimethylallantoin. 1,3,7-Trimethyluric acid + Oxygen + 2 H2O <=> 3,6,8-Trimethylallantoin + CO2 + Hydrogen peroxide (R07981, EC 1.7.3.3). Catalysed by urate oxidase: uox.
  Acrylic acid <=> Acrylamide. Acrylic acid + Ammonia <=> Acrylamide + H2O (R05551, EC 3.5.1.4). Catalysed by amidase: gatA_1 (A3L23_00446), aam_1 (A3L23_00972), gatA_2 (A3L23_00979), nylA (A3L23_02198), aam_2 (A3L23_03488), amiA2 (A3L23_03797).
  3'-Phosphoadenylyl sulfate <=> Adenylyl sulfate. 3'-Phosphoadenylyl sulfate + H2O <=> Adenylyl sulfate + Orthophosphate (R00508, EC 3.1.3.7). Catalysed by bifunctional oligoribonuclease and PAP phosphatase NrnA: nrnA (A3L23_04612).
  O-Succinyl-L-homoserine + Hydrogen sulfide <=> L-Homocysteine + Succinate (R01288, EC 2.5.1.48, 2.5.1.-). Catalysed by cystathionine gamma-synthase: metB (A3L23_00310); O-succinylhomoserine sulfhydrylase: metZ (A3L23_02606).
  Hydrogen sulfide <=> Polysulfide. n Hydrogen sulfide + n Quinone <=> Polysulfide + n Hydroquinone (R10152, EC 1.8.5.4). Catalysed by sulfide:quinone oxidoreductase: A3L23_00368.
  3-Oxoadipate <=> 2-Maleylacetate. 3-Oxoadipate + NAD+ <=> 2-Maleylacetate + NADH + H+ (R02988, EC 1.3.1.32). Catalysed by maleylacetate reductase: tfdF (A3L23_03380).
  3-Oxoadipate <=> 2-Maleylacetate. 3-Oxoadipate + NADP+ <=> 2-Maleylacetate + NADPH + H+ (R02989, EC 1.3.1.32). Catalysed by maleylacetate reductase: tfdF.
  Thiosulfate <=> Sulfite. Thiosulfate + Cyanide ion <=> Sulfite + Thiocyanate (R01931, EC 2.8.1.1). Catalysed by thiosulfate/3-mercaptopyruvate sulfurtransferase: sseA (A3L23_00073), A3L23_00771, sseB (A3L23_02460).
  D-Glucose 1-phosphate <=> UDP-glucose. UTP + D-Glucose 1-phosphate <=> Diphosphate + UDP-glucose (R00289, EC 2.7.7.9). Catalysed by UTP--glucose-1-phosphate uridylyltransferase: gtaB (A3L23_00567).
  UDP-glucose <=> UDP-glucuronate. UDP-glucose + H2O + 2 NAD+ <=> UDP-glucuronate + 2 NADH + 2 H+ (R00286, EC 1.1.1.22). Catalysed by UDPglucose 6-dehydrogenase: ywqF (A3L23_01254).
  O-Phospho-L-serine <=> L-Serine. O-Phospho-L-serine + H2O <=> L-Serine + Orthophosphate (R00582, EC 3.1.3.3). Catalysed by phosphoserine phosphatase: serB_2 (A3L23_04773).
  Ethanol <=> Acetaldehyde. Ethanol + NADP+ <=> Acetaldehyde + NADPH + H+ (R00746, EC 1.1.1.2). Catalysed by alcohol dehydrogenase (NADP+): adhC2 (A3L23_02749).
  Ethanol <=> Acetaldehyde. Ethanol + NAD+ <=> Acetaldehyde + NADH + H+ (R00754, EC 1.1.1.1). Catalysed by alcohol dehydrogenase, propanol-preferring: adhT_1 (A3L23_01149).
  D-Fructose 1-phosphate <=> Glycerone phosphate. D-Fructose 1-phosphate <=> Glycerone phosphate + D-Glyceraldehyde (R02568, EC 4.1.2.13). Catalysed by fructose-bisphosphate aldolase, class II: fba_1, fba_2.
  alpha-D-Glucose <=> beta-D-Glucose (R01602, EC 5.1.3.3). Catalysed by aldose 1-epimerase: galM_1 (A3L23_00418), galM_2 (A3L23_00699).
  beta-D-Glucose <=> beta-D-Glucose 6-phosphate. ATP + beta-D-Glucose <=> ADP + beta-D-Glucose 6-phosphate (R01600, EC 2.7.1.2). Catalysed by glucokinase: nanK (A3L23_01402), glkA (A3L23_03923).
  beta-D-Glucose <=> beta-D-Glucose 6-phosphate. Polyphosphate + beta-D-Glucose <=> Polyphosphate + beta-D-Glucose 6-phosphate (R02187, EC 2.7.1.63). Catalysed by polyphosphate glucokinase: ppgK (A3L23_04478).
  alpha-D-Glucose <=> alpha-D-Glucose 6-phosphate. ATP + alpha-D-Glucose <=> ADP + alpha-D-Glucose 6-phosphate (R01786, EC 2.7.1.2). Catalysed by glucokinase: nanK, glkA.
  alpha-D-Glucose <=> alpha-D-Glucose 6-phosphate. Polyphosphate + alpha-D-Glucose <=> Polyphosphate + alpha-D-Glucose 6-phosphate (R02189, EC 2.7.1.63). Catalysed by polyphosphate glucokinase: ppgK.
  D-Glucose 1-phosphate <=> alpha-D-Glucose 6-phosphate (R00959, EC 5.4.2.2). Catalysed by phosphoglucomutase: pgm (A3L23_04800).
  Benzoyl phosphate <=> Benzoate. Benzoyl phosphate + H2O <=> Benzoate + Orthophosphate (R01421, EC 3.6.1.7). Catalysed by acylphosphatase: acyP (A3L23_04693).
  Cholesterol <=> Cholest-4-en-3-one. Cholesterol + Oxygen <=> Cholest-4-en-3-one + Hydrogen peroxide (R01459, EC 1.1.3.6). Catalysed by cholesterol oxidase: choD_1 (A3L23_00184), choA_1 (A3L23_01299), choB (A3L23_01313), choD_2 (A3L23_02371), choA_2 (A3L23_02942).
  Pyridoxamine <=> Pyridoxal. Pyridoxamine + H2O + Oxygen <=> Pyridoxal + Ammonia + Hydrogen peroxide (R01710, EC 1.4.3.5). Catalysed by pyridoxamine 5'-phosphate oxidase: pdxH (A3L23_00701).
  Pyridoxine <=> Pyridoxal. Pyridoxine + Oxygen <=> Pyridoxal + Hydrogen peroxide (R01711, EC 1.4.3.5). Catalysed by pyridoxamine 5'-phosphate oxidase: pdxH.
  L-Homoserine <=> O-Phospho-L-homoserine. ATP + L-Homoserine <=> ADP + O-Phospho-L-homoserine (R01771, EC 2.7.1.39). Catalysed by homoserine kinase: thrB (A3L23_03270).
  O-Phospho-L-homoserine <=> L-Threonine. O-Phospho-L-homoserine + H2O <=> L-Threonine + Orthophosphate (R01466, EC 4.2.3.1). Catalysed by threonine synthase: thrC (A3L23_03269).
  L-Threonine <=> Glycine. L-Threonine <=> Glycine + Acetaldehyde (R00751, EC 4.1.2.48). Catalysed by threonine aldolase: ltaE (A3L23_00836).
  L-Homoserine <=> L-Aspartate 4-semialdehyde. L-Homoserine + NAD+ <=> L-Aspartate 4-semialdehyde + NADH + H+ (R01773, EC 1.1.1.3). Catalysed by homoserine dehydrogenase: hom (A3L23_03268).
  L-Homoserine <=> L-Aspartate 4-semialdehyde. L-Homoserine + NADP+ <=> L-Aspartate 4-semialdehyde + NADPH + H+ (R01775, EC 1.1.1.3). Catalysed by homoserine dehydrogenase: hom.
  L-Homoserine <=> O-Succinyl-L-homoserine. Succinyl-CoA + L-Homoserine <=> CoA + O-Succinyl-L-homoserine (R01777, EC 2.3.1.46). Catalysed by homoserine O-acetyltransferase/O-succinyltransferase: metX (A3L23_00152).
  Androsta-1,4-diene-3,17-dione <=> 9alpha-Hydroxyandrosta-1,4-diene-3,17-dione. Androsta-1,4-diene-3,17-dione + 2 Reduced ferredoxin + 2 H+ + Oxygen <=> 9alpha-Hydroxyandrosta-1,4-diene-3,17-dione + 2 Oxidized ferredoxin + H2O (R09860, EC 1.14.15.30). Catalysed by 3-ketosteroid 9alpha-monooxygenase subunit B: hmp_2 (A3L23_01127).
  D-Mannonate <=> D-Fructuronate. D-Mannonate + NAD+ <=> D-Fructuronate + NADH + H+ (R02454, EC 1.1.1.57). Catalysed by fructuronate reductase: por_1 (A3L23_01339), por_2 (A3L23_03648).
  N-Succinyl-LL-2,6-diaminoheptanedioate <=> LL-2,6-Diaminoheptanedioate. N-Succinyl-LL-2,6-diaminoheptanedioate + H2O <=> Succinate + LL-2,6-Diaminoheptanedioate (R02734, EC 3.5.1.18). Catalysed by succinyl-diaminopimelate desuccinylase: dapE_2 (A3L23_03097).
  LL-2,6-Diaminoheptanedioate <=> meso-2,6-Diaminoheptanedioate (R02735, EC 5.1.1.7). Catalysed by diaminopimelate epimerase: dapF (A3L23_04520).
  meso-2,6-Diaminoheptanedioate <=> L-Lysine. meso-2,6-Diaminoheptanedioate <=> L-Lysine + CO2 (R00451, EC 4.1.1.20). Catalysed by diaminopimelate decarboxylase: lysA (A3L23_03267).
  L-Fuculose 1-phosphate <=> (S)-Lactaldehyde + Glycerone phosphate. L-Fuculose 1-phosphate <=> Glycerone phosphate + (S)-Lactaldehyde (R02262, EC 4.1.2.17). Catalysed by L-fuculose-phosphate aldolase: fucA (A3L23_02181).
  D-Fructose <=> D-Fructose 1-phosphate. Protein N(pi)-phospho-L-histidine + D-Fructose <=> Protein histidine + D-Fructose 1-phosphate (R03232, EC 2.7.1.202). Catalysed by fructose PTS system EIIBC or EIIC component: fruA (A3L23_04516).
  2-Carboxy-2,5-dihydro-5-oxofuran-2-acetate <=> 3-Carboxy-cis,cis-muconate (R03307, EC 5.5.1.2). Catalysed by 3-carboxy-cis,cis-muconate cycloisomerase: pcaB (A3L23_03719).
  2-Carboxy-2,5-dihydro-5-oxofuran-2-acetate <=> 2-Oxo-2,3-dihydrofuran-5-acetate. 2-Carboxy-2,5-dihydro-5-oxofuran-2-acetate <=> 2-Oxo-2,3-dihydrofuran-5-acetate + CO2 (R03470, EC 4.1.1.44). Catalysed by 3-oxoadipate enol-lactonase / 4-carboxymuconolactone decarboxylase: catD.
  D-Allose 6-phosphate <=> D-Allulose 6-phosphate (R09030, EC 5.3.1.6). Catalysed by ribose 5-phosphate isomerase B: rpiB.
  3-Hydroxy-3-(4-methylpent-3-en-1-yl)glutaryl-CoA <=> 7-Methyl-3-oxo-6-octenoyl-CoA. 3-Hydroxy-3-(4-methylpent-3-en-1-yl)glutaryl-CoA <=> 7-Methyl-3-oxo-6-octenoyl-CoA + Acetate (R08090, EC 4.1.3.4). Catalysed by hydroxymethylglutaryl-CoA lyase: ccl (A3L23_00630), yngG (A3L23_01259).
  7-Methyl-3-oxo-6-octenoyl-CoA <=> 5-Methylhex-4-enoyl-CoA + Acetyl-CoA. 7-Methyl-3-oxo-6-octenoyl-CoA + CoA <=> 5-Methylhex-4-enoyl-CoA + Acetyl-CoA (R08091, EC 2.3.1.16). Catalysed by acetyl-CoA acyltransferase: paaJ_2.
  (2E)-5-Methylhexa-2,4-dienoyl-CoA <=> 3-Hydroxy-5-methylhex-4-enoyl-CoA. (2E)-5-Methylhexa-2,4-dienoyl-CoA + H2O <=> 3-Hydroxy-5-methylhex-4-enoyl-CoA (R08093, EC 4.2.1.17). Catalysed by enoyl-CoA hydratase: echA8_2, A3L23_04767; 3-hydroxyacyl-CoA dehydrogenase / enoyl-CoA hydratase / 3-hydroxybutyryl-CoA epimerase: fadB_3, fadJ.
  3-Hydroxy-5-methylhex-4-enoyl-CoA <=> 5-Methyl-3-oxo-4-hexenoyl-CoA. 3-Hydroxy-5-methylhex-4-enoyl-CoA + NAD+ <=> 5-Methyl-3-oxo-4-hexenoyl-CoA + NADH + H+ (R08094, EC 1.1.1.35). Catalysed by 3-hydroxyacyl-CoA dehydrogenase / enoyl-CoA hydratase / 3-hydroxybutyryl-CoA epimerase: fadB_3, fadJ.
  5-Methyl-3-oxo-4-hexenoyl-CoA <=> 3-Methylcrotonyl-CoA. 5-Methyl-3-oxo-4-hexenoyl-CoA + CoA <=> 3-Methylcrotonyl-CoA + Acetyl-CoA (R08095, EC 2.3.1.16). Catalysed by acetyl-CoA acyltransferase: paaJ_2.
  2-Chloromaleylacetate <=> 2-Maleylacetate. 2-Chloromaleylacetate + NADH <=> 2-Maleylacetate + NAD+ + Cl- (R05355, EC 1.3.1.32). Catalysed by maleylacetate reductase: tfdF.
  O-Phospho-L-serine <=> 3-Phosphonooxypyruvate. O-Phospho-L-serine + 2-Oxoglutarate <=> 3-Phosphonooxypyruvate + L-Glutamate (R04173, EC 2.6.1.52). Catalysed by phosphoserine aminotransferase: serC (A3L23_00703).
  2,3,4,5-Tetrahydrodipicolinate <=> (2S,4S)-4-Hydroxy-2,3,4,5-tetrahydrodipicolinate. 2,3,4,5-Tetrahydrodipicolinate + NAD+ + H2O <=> (2S,4S)-4-Hydroxy-2,3,4,5-tetrahydrodipicolinate + NADH + H+ (R04198, EC 1.17.1.8). Catalysed by 4-hydroxy-tetrahydrodipicolinate reductase: dapB (A3L23_04559).
  2,3,4,5-Tetrahydrodipicolinate <=> (2S,4S)-4-Hydroxy-2,3,4,5-tetrahydrodipicolinate. 2,3,4,5-Tetrahydrodipicolinate + NADP+ + H2O <=> (2S,4S)-4-Hydroxy-2,3,4,5-tetrahydrodipicolinate + NADPH + H+ (R04199, EC 1.17.1.8). Catalysed by 4-hydroxy-tetrahydrodipicolinate reductase: dapB.
  Protoanemonin <=> cis-Acetylacrylate. Protoanemonin + H2O <=> cis-Acetylacrylate (R05510, EC 3.1.1.45). Catalysed by carboxymethylenebutenolidase: clcD (A3L23_01596).
  2-Bromomaleylacetate <=> 2-Maleylacetate. 2-Bromomaleylacetate + NADH + H+ <=> 2-Maleylacetate + NAD+ + Bromide (R07781, EC 1.3.1.32). Catalysed by maleylacetate reductase: tfdF.
  2,3,4,5-Tetrahydrodipicolinate <=> N-Succinyl-2-L-amino-6-oxoheptanedioate. Succinyl-CoA + 2,3,4,5-Tetrahydrodipicolinate + H2O <=> CoA + N-Succinyl-2-L-amino-6-oxoheptanedioate (R04365, EC 2.3.1.117). Catalysed by 2,3,4,5-tetrahydropyridine-2,6-dicarboxylate N-succinyltransferase: dapD (A3L23_03094).
  N-Succinyl-LL-2,6-diaminoheptanedioate <=> N-Succinyl-2-L-amino-6-oxoheptanedioate. N-Succinyl-LL-2,6-diaminoheptanedioate + 2-Oxoglutarate <=> N-Succinyl-2-L-amino-6-oxoheptanedioate + L-Glutamate (R04475, EC 2.6.1.17). Catalysed by acetylornithine/N-succinyldiaminopimelate aminotransferase: argD (A3L23_04074); N-succinyldiaminopimelate aminotransferase: dapC (A3L23_00736).
  cis-4-Carboxymethylenebut-2-en-4-olide <=> 2-Maleylacetate. cis-4-Carboxymethylenebut-2-en-4-olide + H2O <=> 2-Maleylacetate (R03893, EC 3.1.1.45). Catalysed by carboxymethylenebutenolidase: clcD.
  Chloroacetaldehyde <=> Chloroacetic acid. Chloroacetaldehyde + NAD+ + H2O <=> Chloroacetic acid + NADH + H+ (R05286, EC 1.2.1.3). Catalysed by aldehyde dehydrogenase (NAD+): ald_1.
  Chloroacetic acid <=> Glycolate. Chloroacetic acid + H2O <=> Glycolate + Hydrochloric acid (R05287, EC 3.8.1.2). Catalysed by 2-haloacid dehalogenase: dhlB (A3L23_00078), hdl_IVa (A3L23_03069).
  trans-3-Chloro-2-propene-1-ol <=> trans-3-Chloroallyl aldehyde. trans-3-Chloro-2-propene-1-ol + NAD+ <=> trans-3-Chloroallyl aldehyde + NADH + H+ (R05233, EC 1.1.1.1). Catalysed by alcohol dehydrogenase, propanol-preferring: adhT_1.
  trans-3-Chloroallyl aldehyde <=> trans-3-Chloroacrylic acid. trans-3-Chloroallyl aldehyde + H2O <=> trans-3-Chloroacrylic acid + 2 H+ (R05237, EC 1.2.1.3). Catalysed by aldehyde dehydrogenase (NAD+): ald_1.
  cis-3-Chloro-2-propene-1-ol <=> cis-3-Chloroallyl aldehyde. cis-3-Chloro-2-propene-1-ol + NAD+ <=> cis-3-Chloroallyl aldehyde + NADH + H+ (R05234, EC 1.1.1.1). Catalysed by alcohol dehydrogenase, propanol-preferring: adhT_1.
  cis-3-Chloroallyl aldehyde <=> cis-3-Chloroacrylic acid. cis-3-Chloroallyl aldehyde + H2O <=> cis-3-Chloroacrylic acid + 2 H+ (R05238, EC 1.2.1.3). Catalysed by aldehyde dehydrogenase (NAD+): ald_1.
  2,4-Dichlorophenol <=> 3,5-Dichlorocatechol. 2,4-Dichlorophenol + Oxygen + NADPH + H+ <=> 3,5-Dichlorocatechol + NADP+ + H2O (R03997, EC 1.14.13.20). Catalysed by 2,4-dichlorophenol 6-monooxygenase: tfdB (A3L23_01332).
  Phenylacetaldehyde <=> Phenylacetic acid. Phenylacetaldehyde + NAD+ + H2O <=> Phenylacetic acid + NADH + H+ (R02536, EC 1.2.1.39, 1.2.1.5). Catalysed by aldehyde dehydrogenase (NAD(P)+): A3L23_01358; phenylacetaldehyde dehydrogenase: styD (A3L23_02217).
  Phenylacetaldehyde <=> Phenylacetic acid. Phenylacetaldehyde + NADP+ + H2O <=> Phenylacetic acid + NADPH + H+ (R02537, EC 1.2.1.5). Catalysed by aldehyde dehydrogenase (NAD(P)+): A3L23_01358.
  Benzoylacetyl-CoA <=> Benzoyl-CoA. Benzoylacetyl-CoA + CoA <=> Benzoyl-CoA + Acetyl-CoA (R05506, EC 2.3.1.16). Catalysed by acetyl-CoA acyltransferase: paaJ_2.
  3-(3-Hydroxyphenyl)propanoic acid <=> 3-(2,3-Dihydroxyphenyl)propanoate. 3-(3-Hydroxyphenyl)propanoic acid + Oxygen + NADH + H+ <=> 3-(2,3-Dihydroxyphenyl)propanoate + H2O + NAD+ (R06786, EC 1.14.13.127). Catalysed by 3-(3-hydroxy-phenyl)propionate hydroxylase: mhpA.
  Phenylpropanoate <=> cis-3-(Carboxy-ethyl)-3,5-cyclo-hexadiene-1,2-diol. Phenylpropanoate + Oxygen + NADH + H+ <=> cis-3-(Carboxy-ethyl)-3,5-cyclo-hexadiene-1,2-diol + NAD+ (R06782, EC 1.14.12.19). Catalysed by 3-phenylpropionate/trans-cinnamate dioxygenase ferredoxin reductase component: thcD_1, bedA, thcD_2, camA; 3-phenylpropionate/trans-cinnamate dioxygenase ferredoxin component: hcaC.
  4-Chlorophenol <=> 4-Chlorocatechol. 4-Chlorophenol + Oxygen + NADPH + H+ <=> 4-Chlorocatechol + NADP+ + H2O (R05441, EC 1.14.13.20). Catalysed by 2,4-dichlorophenol 6-monooxygenase: tfdB.
  4-Chlorocatechol <=> 3-Chloro-cis,cis-muconate. 4-Chlorocatechol + Oxygen <=> 3-Chloro-cis,cis-muconate (R04258, EC 1.13.11.1). Catalysed by catechol 1,2-dioxygenase: clcA.
  cis-2-Chloro-4-carboxymethylenebut-2-en-1,4-olide <=> 2-Chloromaleylacetate. cis-2-Chloro-4-carboxymethylenebut-2-en-1,4-olide + H2O <=> 2-Chloromaleylacetate (R05511, EC 3.1.1.45). Catalysed by carboxymethylenebutenolidase: clcD.
  trans-4-Carboxymethylenebut-2-en-4-olide <=> 2-Maleylacetate. trans-4-Carboxymethylenebut-2-en-4-olide + H2O <=> 2-Maleylacetate (R06838, EC 3.1.1.45). Catalysed by carboxymethylenebutenolidase: clcD.
  Urea-1-carboxylate <=> CO2. Urea-1-carboxylate + H2O <=> 2 CO2 + 2 Ammonia (R00005, EC 3.5.1.54). Catalysed by allophanate hydrolase: atzF (A3L23_01648).
  D-Mannonate <=> 2-Dehydro-3-deoxy-D-gluconate. D-Mannonate <=> 2-Dehydro-3-deoxy-D-gluconate + H2O (R05606, EC 4.2.1.8). Catalysed by mannonate dehydratase: A3L23_01341, A3L23_03647.
  Ferulate <=> Feruloyl-CoA. Ferulate + CoA + ATP <=> Feruloyl-CoA + Products of ATP breakdown (R05744, EC 6.2.1.34). Catalysed by trans-feruloyl-CoA synthase: A3L23_00936.
  Limonene-1,2-epoxide <=> Limonene-1,2-diol. Limonene-1,2-epoxide + H2O <=> Limonene-1,2-diol (R05784, EC 3.3.2.8). Catalysed by limonene-1,2-epoxide hydrolase: ephG (A3L23_03013).
  2,5-Dichloro-carboxymethylenebut-2-en-4-olide <=> 2,5-Dichloro-4-oxohex-2-enedioate. 2,5-Dichloro-carboxymethylenebut-2-en-4-olide + H2O <=> 2,5-Dichloro-4-oxohex-2-enedioate (R06835, EC 3.1.1.45). Catalysed by carboxymethylenebutenolidase: clcD.
  2,5-Dichloro-4-oxohex-2-enedioate <=> 2-Chloro-3-oxoadipate. 2,5-Dichloro-4-oxohex-2-enedioate + 2 NADH + 2 H+ <=> 2-Chloro-3-oxoadipate + Hydrochloric acid + 2 NAD+ (R06848, EC 1.3.1.32). Catalysed by maleylacetate reductase: tfdF.
  4'-Hydroxyacetophenone <=> 4-Hydroxyphenyl acetate. 4'-Hydroxyacetophenone + NADPH + H+ + Oxygen <=> 4-Hydroxyphenyl acetate + NADP+ + H2O (R06892, EC 1.14.13.84). Catalysed by 4-hydroxyacetophenone monooxygenase: hapE_2 (A3L23_03397).
  1-Hydroxymethylnaphthalene <=> 1-Naphthaldehyde. 1-Hydroxymethylnaphthalene + NAD+ <=> 1-Naphthaldehyde + NADH + H+ (R06917, EC 1.1.1.1). Catalysed by alcohol dehydrogenase, propanol-preferring: adhT_1.
  (2-Naphthyl)methanol <=> 2-Naphthaldehyde. (2-Naphthyl)methanol + NAD+ <=> 2-Naphthaldehyde + NADH + H+ (R06927, EC 1.1.1.1). Catalysed by alcohol dehydrogenase, propanol-preferring: adhT_1.
  2-Phenylacetamide <=> Phenylacetic acid. 2-Phenylacetamide + H2O <=> Phenylacetic acid + Ammonia (R02540, EC 3.5.1.4). Catalysed by amidase: gatA_1, aam_1, gatA_2, nylA, aam_2, amiA2.
  Thiobenzamide <=> Thiobenzamide S-oxide. Thiobenzamide + Oxygen + NADPH + H+ <=> Thiobenzamide S-oxide + NADP+ + H2O (R07836, EC 1.14.13.-). Catalysed by monooxygenase: ethA_2 (A3L23_02444).
  Thiobenzamide S-oxide <=> Thiobenzamide S,S-dioxide. Thiobenzamide S-oxide + NADPH + H+ + Oxygen <=> Thiobenzamide S,S-dioxide + NADP+ + H2O (R07837, EC 1.14.13.-). Catalysed by monooxygenase: ethA_2.
  Benzamide <=> Benzoate. Benzamide + H2O <=> Benzoate + Ammonia (R05590, EC 3.5.1.4). Catalysed by amidase: gatA_1, aam_1, gatA_2, nylA, aam_2, amiA2.
  Trinitrotoluene <=> 4-Hydroxylamino-2,6-dinitrotoluene. Trinitrotoluene + 2 NADPH + 2 H+ <=> 4-Hydroxylamino-2,6-dinitrotoluene + 2 NADP+ + H2O (R08014, EC 1.-.-.-). Catalysed by N-ethylmaleimide reductase: nemA (A3L23_00881).
  Trinitrotoluene <=> 4-Hydroxylamino-2,6-dinitrotoluene. Trinitrotoluene + 2 NADH + 2 H+ <=> 4-Hydroxylamino-2,6-dinitrotoluene + 2 NAD+ + H2O (R08017, EC 1.-.-.-). Catalysed by N-ethylmaleimide reductase: nemA.
  Trinitrotoluene <=> 2-Hydroxylamino-4,6-dinitrotoluene. Trinitrotoluene + 2 NADH + 2 H+ <=> 2-Hydroxylamino-4,6-dinitrotoluene + 2 NAD+ + H2O (R08042, EC 1.-.-.-). Catalysed by N-ethylmaleimide reductase: nemA.
  3-Fluorocatechol <=> 2-Fluoro-cis,cis-muconate. 3-Fluorocatechol + Oxygen <=> 2-Fluoro-cis,cis-muconate (R08114, EC 1.13.11.1). Catalysed by catechol 1,2-dioxygenase: clcA.
  5-Fluoromuconolactone <=> 2-Maleylacetate. 5-Fluoromuconolactone + H2O <=> 2-Maleylacetate + Hydrofluoric acid (R08120, EC 3.1.1.45). Catalysed by carboxymethylenebutenolidase: clcD.
  4-Fluorocatechol <=> 3-Fluoro-cis,cis-muconate. 4-Fluorocatechol + Oxygen <=> 3-Fluoro-cis,cis-muconate (R08115, EC 1.13.11.1). Catalysed by catechol 1,2-dioxygenase: clcA.
  4-Fluoromuconolactone <=> 2-Maleylacetate. 4-Fluoromuconolactone + H2O <=> 2-Maleylacetate + Hydrofluoric acid (R08121, EC 3.1.1.45). Catalysed by carboxymethylenebutenolidase: clcD.
  Tetrachlorocatechol <=> Tetrachloro-cis,cis-muconate. Tetrachlorocatechol + Oxygen <=> Tetrachloro-cis,cis-muconate (R09134, EC 1.13.11.1). Catalysed by catechol 1,2-dioxygenase: clcA.
  2,3,5-Trichlorodienelactone <=> 2,3,5-Trichloromaleylacetate. 2,3,5-Trichlorodienelactone + H2O <=> 2,3,5-Trichloromaleylacetate (R09136, EC 3.1.1.45). Catalysed by carboxymethylenebutenolidase: clcD.
  2,3,5-Trichloromaleylacetate <=> 2,4-Dichloro-3-oxoadipate. 2,3,5-Trichloromaleylacetate + 2 NADH + 2 H+ <=> 2,4-Dichloro-3-oxoadipate + 2 NAD+ + Hydrochloric acid (R09137, EC 1.3.1.32). Catalysed by maleylacetate reductase: tfdF.
  2,3,5-Trichloromaleylacetate <=> 2,4-Dichloro-3-oxoadipate. 2,3,5-Trichloromaleylacetate + 2 NADPH + 2 H+ <=> 2,4-Dichloro-3-oxoadipate + 2 NADP+ + Hydrochloric acid (R09138, EC 1.3.1.32). Catalysed by maleylacetate reductase: tfdF.
  3-Chloro-2-methyldienelactone <=> 3-Chloro-2-methylmaleylacetate. 3-Chloro-2-methyldienelactone + H2O <=> 3-Chloro-2-methylmaleylacetate (R09220, EC 3.1.1.45). Catalysed by carboxymethylenebutenolidase: clcD.
  2-Chloro-5-methyl-cis-dienelactone <=> 2-Chloro-5-methylmaleylacetate. 2-Chloro-5-methyl-cis-dienelactone + H2O <=> 2-Chloro-5-methylmaleylacetate (R09222, EC 3.1.1.45). Catalysed by carboxymethylenebutenolidase: clcD.
  2-Chloro-5-methylmaleylacetate <=> 5-Methylmaleylacetate. 2-Chloro-5-methylmaleylacetate + NADH + H+ <=> 5-Methylmaleylacetate + NAD+ + Hydrochloric acid (R09223, EC 1.3.1.32). Catalysed by maleylacetate reductase: tfdF.
  5-Methylmaleylacetate <=> 2-Methyl-3-oxoadipate. 5-Methylmaleylacetate + NADH + H+ <=> 2-Methyl-3-oxoadipate + NAD+ (R09224, EC 1.3.1.32). Catalysed by maleylacetate reductase: tfdF.
  (4S)-Limonene-1,2-epoxide <=> (1R,2R,4S)-Limonene-1,2-diol. (4S)-Limonene-1,2-epoxide + H2O <=> (1R,2R,4S)-Limonene-1,2-diol (R09387, EC 3.3.2.8). Catalysed by limonene-1,2-epoxide hydrolase: ephG.
  Methanesulfonic acid <=> Sulfite. Methanesulfonic acid + Reduced FMN + Oxygen <=> FMN + Sulfite + H2O + Formaldehyde (R10206, EC 1.14.14.34, 1.14.14.5). Catalysed by alkanesulfonate monooxygenase: ssuD_2 (A3L23_03377).
  Oxamate <=> Ammonia + Oxalate. Oxamate + H2O <=> Oxalate + Ammonia (R11617, EC 3.5.1.126). Catalysed by oxamate amidohydrolase: ywrD (A3L23_00931).
  2-Aminoethylphosphonate <=> Phosphonoacetaldehyde. 2-Aminoethylphosphonate + Oxygen + H2O <=> Phosphonoacetaldehyde + Ammonia + Hydrogen peroxide (R13389, EC 1.5.3.27). Catalysed by 2-(methylaminoethyl)phosphonate oxidase: dadA (A3L23_03604).
  3,24-Dioxocholest-4-en-26-oyl-CoA <=> 3-Oxochol-4-en-24-oyl-CoA. 3,24-Dioxocholest-4-en-26-oyl-CoA + CoA <=> 3-Oxochol-4-en-24-oyl-CoA + Propanoyl-CoA (R13467, EC 2.3.1.16). Catalysed by acetyl-CoA acyltransferase: paaJ_2.
  3,22-Dioxochol-4-en-24-oyl-CoA <=> 3-Oxopregnene-20-carboxyl-CoA. 3,22-Dioxochol-4-en-24-oyl-CoA + CoA <=> 3-Oxopregnene-20-carboxyl-CoA + Acetyl-CoA (R13471, EC 2.3.1.16). Catalysed by acetyl-CoA acyltransferase: paaJ_2.
  (2E)-3-[(3aS,4S,5R,7aS)-5-Hydroxy-7a-methyl-1-oxooctahydro-1H-inden-4-yl]prop-2-enoyl-CoA <=> 3-[(3aS,4S,5R,7aS)-5-Hydroxy-7a-methyl-1-oxooctahydro-1H-inden-4-yl]-3-hydroxypropanoyl-CoA. (2E)-3-[(3aS,4S,5R,7aS)-5-Hydroxy-7a-methyl-1-oxooctahydro-1H-inden-4-yl]prop-2-enoyl-CoA + H2O <=> 3-[(3aS,4S,5R,7aS)-5-Hydroxy-7a-methyl-1-oxooctahydro-1H-inden-4-yl]-3-hydroxypropanoyl-CoA (R13477, EC 4.2.1.-). Catalysed by enoyl-CoA hydratase: A3L23_04441.
  3-[(3aS,4S,5R,7aS)-5-Hydroxy-7a-methyl-1-oxooctahydro-1H-inden-4-yl]-3-oxopropanoyl-CoA <=> (3aS,4S,5R,7aS)-5-Hydroxy-7a-methyl-1-oxooctahydro-1H-indene-4-carboxyl-CoA + Acetyl-CoA. 3-[(3aS,4S,5R,7aS)-5-Hydroxy-7a-methyl-1-oxooctahydro-1H-inden-4-yl]-3-oxopropanoyl-CoA + CoA <=> (3aS,4S,5R,7aS)-5-Hydroxy-7a-methyl-1-oxooctahydro-1H-indene-4-carboxyl-CoA + Acetyl-CoA (R13479, EC 2.3.1.16). Catalysed by acetyl-CoA acyltransferase: paaJ_2.
  9-Carboxy-6-methyl-3,7-dioxononanoyl-CoA <=> 7-Carboxy-4-methyl-5-oxoheptanoyl-CoA. 9-Carboxy-6-methyl-3,7-dioxononanoyl-CoA + CoA <=> 7-Carboxy-4-methyl-5-oxoheptanoyl-CoA + Acetyl-CoA (R13483, EC 2.3.1.16). Catalysed by acetyl-CoA acyltransferase: paaJ_2.
  Guanidine <=> Carboxyguanidine. ATP + Guanidine + HCO3- <=> ADP + Orthophosphate + Carboxyguanidine (R13626, EC 6.3.4.26). Catalysed by urea/guanidine carboxylase: kipA_1 (A3L23_01647).
  Carboxyguanidine <=> Urea-1-carboxylate. Carboxyguanidine + H2O <=> Urea-1-carboxylate + Ammonia (R13628, EC 3.5.1.140). Catalysed by carboxyguanidine deiminase: A3L23_01645; carboxyguanidine deiminase: A3L23_01646.

[Other genes on the map]
  uctC_2 (A3L23_02596): Acetyl-CoA:oxalate CoA-transferase [K01796; EC 5.1.99.4]
  fdxE (A3L23_05143): Ferredoxin-6 [K04755]
  msuD_1 (A3L23_00606): Methanesulfonate monooxygenase [K17228; EC 1.14.14.35]

[Modules complete in this genome]
  Pentose phosphate pathway (Pentose phosphate cycle) (M00004)
  Pentose phosphate pathway, oxidative phase, glucose-6P => ribulose-5P (M00006)
  Pentose phosphate pathway, non-oxidative phase, fructose-6P => ribose-5P (M00007)
  Phosphate acetyltransferase-acetate kinase pathway, acetyl-CoA => acetate (M00579)

[Related pathways]
  Glycolysis / Gluconeogenesis; Citrate cycle (TCA cycle); Pentose phosphate pathway; Pentose and glucuronate interconversions; Fructose and mannose metabolism; Ascorbate and aldarate metabolism; Purine metabolism; Glycine, serine and threonine metabolism; Lysine biosynthesis; Lysine degradation; Tyrosine metabolism; Phenylalanine metabolism; Chlorocyclohexane and chlorobenzene degradation; Benzoate degradation; Fluorobenzoate degradation; Phosphonate and phosphinate metabolism; Inositol phosphate metabolism; Pyruvate metabolism; Xylene degradation; Toluene degradation; Chloroalkane and chloroalkene degradation; Naphthalene degradation; Aminobenzoate degradation; Glyoxylate and dicarboxylate metabolism; Nitrotoluene degradation; Styrene degradation; Methane metabolism; Carbon fixation by Calvin cycle; Other carbon fixation pathways; Vitamin B6 metabolism; Nicotinate and nicotinamide metabolism; Atrazine degradation; Limonene degradation; Pinene, camphor and geraniol degradation; Nitrogen metabolism; Sulfur metabolism; Caprolactam degradation; Steroid degradation
